Microbial metabolism in diverse environments - Bartonella sp. 1-1C
KEGG pathway baro01120
Organism: Bartonella sp. 1-1C (Prokaryotes > Bacteria > Alphaproteobacteria > Bartonella)
Projected from a reference pathway through KEGG orthologs, so not all of it need apply to this organism.
Class: Pathway map

Pentose phosphate pathway, non-oxidative phase, fructose-6P => ribose-5P (module M00007, complete in this genome)
1. D-Fructose 6-phosphate + D-Glyceraldehyde 3-phosphate <=> D-Erythrose 4-phosphate + D-Xylulose 5-phosphate (R01067, EC 2.2.1.1). Catalysed by transketolase: B11Cv2_011770.
2. D-Erythrose 4-phosphate + D-Fructose 6-phosphate <=> Sedoheptulose 7-phosphate + D-Glyceraldehyde 3-phosphate. Sedoheptulose 7-phosphate + D-Glyceraldehyde 3-phosphate <=> D-Erythrose 4-phosphate + D-Fructose 6-phosphate (R08575, EC 2.2.1.2). Catalysed by transaldolase: B11Cv2_012040.
3. Sedoheptulose 7-phosphate + D-Glyceraldehyde 3-phosphate <=> D-Ribose 5-phosphate + D-Xylulose 5-phosphate (R01641, EC 2.2.1.1). Catalysed by transketolase: B11Cv2_011770.
4. D-Xylulose 5-phosphate <=> D-Ribulose 5-phosphate. D-Ribulose 5-phosphate <=> D-Xylulose 5-phosphate (R01529, EC 5.1.3.1). Catalysed by ribulose-phosphate 3-epimerase: B11Cv2_006600.
5. D-Ribulose 5-phosphate <=> D-Ribose 5-phosphate. D-Ribose 5-phosphate <=> D-Ribulose 5-phosphate (R01056, EC 5.3.1.6). Catalysed by ribose 5-phosphate isomerase A: B11Cv2_004930.

CAM (Crassulacean acid metabolism), light (module M00169, complete in this genome)
1. (S)-Malate <=> Pyruvate + CO2. (S)-Malate + NADP+ <=> Pyruvate + CO2 + NADPH + H+ (R00216, EC 1.1.1.40). Catalysed by malate dehydrogenase (oxaloacetate-decarboxylating)(NADP+): B11Cv2_005200, B11Cv2_013980.
2. Pyruvate <=> Phosphoenolpyruvate. ATP + Pyruvate + Orthophosphate <=> AMP + Phosphoenolpyruvate + Diphosphate (R00206, EC 2.7.9.1). Catalysed by pyruvate, orthophosphate dikinase: B11Cv2_009590.

Reductive pentose phosphate cycle (Calvin cycle) (module M00165, partly present)
1. CO2 + D-Ribulose 1,5-bisphosphate <=> 3-Phospho-D-glycerate. Reaction R00024. No gene is listed for this step.
2. 3-Phospho-D-glycerate <=> 3-Phospho-D-glyceroyl phosphate. ATP + 3-Phospho-D-glycerate <=> ADP + 3-Phospho-D-glyceroyl phosphate (R01512, EC 2.7.2.3). Catalysed by phosphoglycerate kinase: B11Cv2_011750.
3. 3-Phospho-D-glyceroyl phosphate <=> D-Glyceraldehyde 3-phosphate. D-Glyceraldehyde 3-phosphate + Orthophosphate + NAD+ <=> 3-Phospho-D-glyceroyl phosphate + NADH + H+ (R01061, EC 1.2.1.12). Catalysed by glyceraldehyde 3-phosphate dehydrogenase (phosphorylating): B11Cv2_011760.
4. D-Glyceraldehyde 3-phosphate <=> Glycerone phosphate (R01015, EC 5.3.1.1). Catalysed by triosephosphate isomerase (TIM): B11Cv2_007600.
5. D-Glyceraldehyde 3-phosphate + Glycerone phosphate <=> D-Fructose 1,6-bisphosphate. D-Fructose 1,6-bisphosphate <=> Glycerone phosphate + D-Glyceraldehyde 3-phosphate (R01068, EC 4.1.2.13). Catalysed by fructose-bisphosphate aldolase, class I: B11Cv2_011740.
6. D-Fructose 1,6-bisphosphate <=> D-Fructose 6-phosphate. D-Fructose 1,6-bisphosphate + H2O <=> D-Fructose 6-phosphate + Orthophosphate (R00762, EC 3.1.3.11). Catalysed by fructose-1,6-bisphosphatase II / sedoheptulose-1,7-bisphosphatase: B11Cv2_006920.
7. D-Fructose 6-phosphate + D-Glyceraldehyde 3-phosphate <=> D-Erythrose 4-phosphate + D-Xylulose 5-phosphate. Reaction R01067 (B11Cv2_011770), as in step 1 of module M00007.
8. D-Erythrose 4-phosphate + Glycerone phosphate <=> Sedoheptulose 1,7-bisphosphate. Sedoheptulose 1,7-bisphosphate <=> Glycerone phosphate + D-Erythrose 4-phosphate (R01829, EC 4.1.2.13). Catalysed by fructose-bisphosphate aldolase, class I: B11Cv2_011740.
9. From the product of step 7: D-Erythrose 4-phosphate + D-Fructose 6-phosphate <=> Sedoheptulose 7-phosphate + D-Glyceraldehyde 3-phosphate. Reaction R08575 (B11Cv2_012040), as in step 2 of module M00007.
10. From the product of step 8: Sedoheptulose 1,7-bisphosphate <=> Sedoheptulose 7-phosphate. Sedoheptulose 1,7-bisphosphate + H2O <=> Sedoheptulose 7-phosphate + Orthophosphate (R01845, EC 3.1.3.11, 3.1.3.37). Catalysed by fructose-1,6-bisphosphatase II / sedoheptulose-1,7-bisphosphatase: B11Cv2_006920.
11. Sedoheptulose 7-phosphate + D-Glyceraldehyde 3-phosphate <=> D-Ribose 5-phosphate + D-Xylulose 5-phosphate. Reaction R01641 (B11Cv2_011770), as in step 3 of module M00007.
12. D-Ribose 5-phosphate <=> D-Ribulose 5-phosphate. Reaction R01056 (B11Cv2_004930), as in step 5 of module M00007.
13. From the product of step 11: D-Xylulose 5-phosphate <=> D-Ribulose 5-phosphate. Reaction R01529 (B11Cv2_006600), as in step 4 of module M00007.
14. D-Ribulose 5-phosphate <=> D-Ribulose 1,5-bisphosphate. Reaction R01523. No gene is listed for this step.

Pentose phosphate pathway (Pentose phosphate cycle) (module M00004, partly present)
1. beta-D-Glucose 6-phosphate <=> D-Glucono-1,5-lactone 6-phosphate. Reaction R02736 or R10907. No gene is listed for this step.
2. D-Glucono-1,5-lactone 6-phosphate <=> 6-Phospho-D-gluconate. D-Glucono-1,5-lactone 6-phosphate + H2O <=> 6-Phospho-D-gluconate (R02035, EC 3.1.1.31). Catalysed by 6-phosphogluconolactonase: B11Cv2_001360.
3. 6-Phospho-D-gluconate <=> D-Ribulose 5-phosphate. Reaction R01528 or R10221. No gene is listed for this step.
4. D-Ribulose 5-phosphate <=> D-Xylulose 5-phosphate. Reaction R01529 (B11Cv2_006600), as in step 4 of module M00007.
5. From the product of step 3: D-Ribulose 5-phosphate <=> D-Ribose 5-phosphate. Reaction R01056 (B11Cv2_004930), as in step 5 of module M00007.
6. D-Ribose 5-phosphate + D-Xylulose 5-phosphate <=> Sedoheptulose 7-phosphate + D-Glyceraldehyde 3-phosphate. Reaction R01641 (B11Cv2_011770), as in step 3 of module M00007.
7. Sedoheptulose 7-phosphate + D-Glyceraldehyde 3-phosphate <=> D-Erythrose 4-phosphate + D-Fructose 6-phosphate. Reaction R08575 (B11Cv2_012040), as in step 2 of module M00007.
8. D-Erythrose 4-phosphate + D-Xylulose 5-phosphate <=> D-Fructose 6-phosphate + D-Glyceraldehyde 3-phosphate. Reaction R01067 (B11Cv2_011770), as in step 1 of module M00007.
9. D-Fructose 6-phosphate <=> alpha-D-Glucose 6-phosphate. alpha-D-Glucose 6-phosphate <=> D-Fructose 6-phosphate (R13199, EC 5.3.1.9). Catalysed by glucose-6-phosphate isomerase: B11Cv2_001480.
10. alpha-D-Glucose 6-phosphate <=> beta-D-Glucose 6-phosphate (R02739, EC 5.3.1.9). Catalysed by glucose-6-phosphate isomerase: B11Cv2_001480.

Reductive citrate cycle (Arnon-Buchanan cycle) (module M00173, partly present)
1. Acetyl-CoA <=> Pyruvate. Reaction R01196 or R10866. No gene is listed for this step.
2. Pyruvate <=> Phosphoenolpyruvate. Reaction R00206 (B11Cv2_009590), as in step 2 of module M00169.
3. Phosphoenolpyruvate <=> Oxaloacetate. Reaction R00345. No gene is listed for this step.
4. Oxaloacetate <=> (S)-Malate. (S)-Malate + NAD+ <=> Oxaloacetate + NADH + H+ (R00342, EC 1.1.1.37). Catalysed by malate dehydrogenase: B11Cv2_012920.
5. (S)-Malate <=> Fumarate. (S)-Malate <=> Fumarate + H2O (R01082, EC 4.2.1.2). Catalysed by fumarate hydratase, class II: B11Cv2_010850.
6. Fumarate <=> Succinate. Quinone + Succinate <=> Hydroquinone + Fumarate (R02164, EC 1.3.5.1). Catalysed by succinate dehydrogenase flavoprotein subunit: B11Cv2_012230; succinate dehydrogenase iron-sulfur subunit: B11Cv2_012220; succinate dehydrogenase cytochrome b subunit: B11Cv2_012250; succinate dehydrogenase membrane anchor subunit: B11Cv2_012240.
7. Succinate <=> Succinyl-CoA. ATP + Succinate + CoA <=> ADP + Orthophosphate + Succinyl-CoA (R00405, EC 6.2.1.5). Catalysed by succinyl-CoA synthetase alpha subunit: B11Cv2_012900; succinyl-CoA synthetase beta subunit: B11Cv2_012910.
8. Succinyl-CoA <=> 2-Oxoglutarate. Reaction R01197. No gene is listed for this step.
9. 2-Oxoglutarate <=> Isocitrate. Isocitrate + NADP+ <=> 2-Oxoglutarate + CO2 + NADPH + H+ (R00267, EC 1.1.1.42). Catalysed by isocitrate dehydrogenase: B11Cv2_006970.
10. Isocitrate <=> cis-Aconitate. Isocitrate <=> cis-Aconitate + H2O (R01900, EC 4.2.1.3). Catalysed by aconitate hydratase: B11Cv2_014120.
11. cis-Aconitate <=> Citrate. Citrate <=> cis-Aconitate + H2O (R01325, EC 4.2.1.3). Catalysed by aconitate hydratase: B11Cv2_014120.
12. Citrate <=> (3S)-Citryl-CoA. Reaction R01322. No gene is listed for this step.
13. (3S)-Citryl-CoA <=> Oxaloacetate + Acetyl-CoA. Reaction R00354. No gene is listed for this step.

Further reactions
  Acetyl-CoA <=> Malonyl-CoA. ATP + Acetyl-CoA + HCO3- <=> ADP + Orthophosphate + Malonyl-CoA (R00742, EC 6.4.1.2). Catalysed by acetyl-CoA carboxylase, biotin carboxylase subunit: B11Cv2_005490; acetyl-CoA carboxylase carboxyl transferase subunit alpha: B11Cv2_012730; acetyl-CoA carboxylase carboxyl transferase subunit beta: B11Cv2_013340; acetyl-CoA carboxylase biotin carboxyl carrier protein: B11Cv2_005480.
  Oxaloacetate + Acetyl-CoA <=> Citrate. Citrate + CoA <=> Acetyl-CoA + H2O + Oxaloacetate (R00351, EC 2.3.3.1). Catalysed by citrate synthase: B11Cv2_004890.
  Isocitrate <=> Oxalosuccinate. Isocitrate + NADP+ <=> Oxalosuccinate + NADPH + H+ (R01899, EC 1.1.1.42). Catalysed by isocitrate dehydrogenase: B11Cv2_006970.
  Oxalosuccinate <=> 2-Oxoglutarate. Oxalosuccinate <=> 2-Oxoglutarate + CO2 (R00268, EC 1.1.1.42). Catalysed by isocitrate dehydrogenase: B11Cv2_006970.
  Glycine <=> L-Serine. 5,10-Methylenetetrahydrofolate + Glycine + H2O <=> Tetrahydrofolate + L-Serine (R00945, EC 2.1.2.1). Catalysed by glycine hydroxymethyltransferase: B11Cv2_005260.
  2-Phospho-D-glycerate <=> Phosphoenolpyruvate. 2-Phospho-D-glycerate <=> Phosphoenolpyruvate + H2O (R00658, EC 4.2.1.11). Catalysed by enolase 1/2/3: B11Cv2_007560.
  10-Formyltetrahydrofolate <=> 5,10-Methenyltetrahydrofolate. 5,10-Methenyltetrahydrofolate + H2O <=> 10-Formyltetrahydrofolate + H+ (R01655, EC 3.5.4.9). Catalysed by methylenetetrahydrofolate dehydrogenase (NADP+) / methenyltetrahydrofolate cyclohydrolase: B11Cv2_001370.
  5,10-Methenyltetrahydrofolate <=> 5,10-Methylenetetrahydrofolate. 5,10-Methylenetetrahydrofolate + NADP+ <=> 5,10-Methenyltetrahydrofolate + NADPH (R01220, EC 1.5.1.5). Catalysed by methylenetetrahydrofolate dehydrogenase (NADP+) / methenyltetrahydrofolate cyclohydrolase: B11Cv2_001370.
  (2R)-3-Sulfolactate <=> 3-Sulfopyruvate. (2R)-3-Sulfolactate + NAD+ <=> 3-Sulfopyruvate + NADH + H+ (R07136, EC 1.1.1.37). Catalysed by malate dehydrogenase: B11Cv2_012920.
  L-Aspartate <=> 4-Phospho-L-aspartate. ATP + L-Aspartate <=> ADP + 4-Phospho-L-aspartate (R00480, EC 2.7.2.4). Catalysed by aspartate kinase: B11Cv2_002330.
  4-Phospho-L-aspartate <=> L-Aspartate 4-semialdehyde. L-Aspartate 4-semialdehyde + Orthophosphate + NADP+ <=> 4-Phospho-L-aspartate + NADPH + H+ (R02291, EC 1.2.1.11). Catalysed by aspartate-semialdehyde dehydrogenase: B11Cv2_008340.
  (Z)-But-2-ene-1,2,3-tricarboxylate <=> (2S,3R)-3-Hydroxybutane-1,2,3-tricarboxylate. (2S,3R)-3-Hydroxybutane-1,2,3-tricarboxylate <=> (Z)-But-2-ene-1,2,3-tricarboxylate + H2O (R04425, EC 4.2.1.99). Catalysed by aconitate hydratase A / 2-methylisocitrate dehydratase: B11Cv2_014120.
  Acetaldehyde <=> Acetate. Acetaldehyde + NAD+ + H2O <=> Acetate + NADH + H+ (R00710, EC 1.2.1.3). Catalysed by aldehyde dehydrogenase (NAD+): B11Cv2_001290.
  Pyruvate <=> Acetyl-CoA. Pyruvate + CoA + NAD+ <=> Acetyl-CoA + CO2 + NADH + H+ (R00209, EC 1.2.1.104). Catalysed by pyruvate dehydrogenase E1 component subunit alpha: B11Cv2_007530; pyruvate dehydrogenase E1 component subunit beta: B11Cv2_007520; dihydrolipoyl dehydrogenase: B11Cv2_007500, B11Cv2_012870; pyruvate dehydrogenase E2 component (dihydrolipoyllysine-residue acetyltransferase): B11Cv2_007510.
  L-Glutamate <=> 2-Oxoglutarate. L-Glutamate + NAD+ + H2O <=> 2-Oxoglutarate + Ammonia + NADH + H+ (R00243, EC 1.4.1.2). Catalysed by glutamate dehydrogenase: B11Cv2_012490.
  2-Oxoglutarate <=> Succinyl-CoA. 2-Oxoglutarate + CoA + NAD+ <=> Succinyl-CoA + CO2 + NADH + H+ (R08549, EC 1.2.1.105). Catalysed by 2-oxoglutarate dehydrogenase E1 component: B11Cv2_012890; dihydrolipoyl dehydrogenase: B11Cv2_007500, B11Cv2_012870; 2-oxoglutarate dehydrogenase E2 component (dihydrolipoamide succinyltransferase): B11Cv2_012880.
  L-Glutamate <=> L-Glutamyl-tRNA(Glu). tRNA(Glu) + L-Glutamate + ATP <=> L-Glutamyl-tRNA(Glu) + Diphosphate + AMP (R05578, EC 6.1.1.17). Catalysed by glutamyl-tRNA synthetase: B11Cv2_004900, B11Cv2_004990.
  D-Ribose 5-phosphate <=> 5-Phospho-alpha-D-ribose 1-diphosphate. ATP + D-Ribose 5-phosphate <=> AMP + 5-Phospho-alpha-D-ribose 1-diphosphate (R01049, EC 2.7.6.1). Catalysed by ribose-phosphate pyrophosphokinase: B11Cv2_010000.
  L-Serine <=> 5,10-Methylenetetrahydromethanopterin. L-Serine + 5,6,7,8-Tetrahydromethanopterin <=> 5,10-Methylenetetrahydromethanopterin + Glycine + H2O (R09099, EC 2.1.2.1). Catalysed by glycine hydroxymethyltransferase: B11Cv2_005260.
  2-Phospho-D-glycerate <=> 3-Phospho-D-glycerate (R01518, EC 5.4.2.11). Catalysed by 2,3-bisphosphoglycerate-dependent phosphoglycerate mutase: B11Cv2_010570.
  alpha-D-Glucose 6-phosphate <=> beta-D-Fructose 6-phosphate (R02740, EC 5.3.1.9). Catalysed by glucose-6-phosphate isomerase: B11Cv2_001480.
  L-Aspartate 4-semialdehyde <=> (2S,4S)-4-Hydroxy-2,3,4,5-tetrahydrodipicolinate. L-Aspartate 4-semialdehyde + Pyruvate <=> (2S,4S)-4-Hydroxy-2,3,4,5-tetrahydrodipicolinate + H2O (R10147, EC 4.3.3.7). Catalysed by 4-hydroxy-tetrahydrodipicolinate synthase: B11Cv2_008260.
  Ammonia <=> L-Glutamine. ATP + L-Glutamate + Ammonia <=> ADP + Orthophosphate + L-Glutamine (R00253, EC 6.3.1.2). Catalysed by glutamine synthetase: B11Cv2_001340, B11Cv2_007070.
  D-Glucose 1-phosphate <=> UDP-glucose. UTP + D-Glucose 1-phosphate <=> Diphosphate + UDP-glucose (R00289, EC 2.7.7.9). Catalysed by UTP--glucose-1-phosphate uridylyltransferase: B11Cv2_001930.
  D-Fructose 1-phosphate <=> Glycerone phosphate. D-Fructose 1-phosphate <=> Glycerone phosphate + D-Glyceraldehyde (R02568, EC 4.1.2.13). Catalysed by fructose-bisphosphate aldolase, class I: B11Cv2_011740.
  D-Glucose 1-phosphate <=> alpha-D-Glucose 6-phosphate (R00959, EC 5.4.2.2). Catalysed by phosphoglucomutase: B11Cv2_010860.
  Pyridoxamine <=> Pyridoxal. Pyridoxamine + H2O + Oxygen <=> Pyridoxal + Ammonia + Hydrogen peroxide (R01710, EC 1.4.3.5). Catalysed by pyridoxamine 5'-phosphate oxidase: B11Cv2_009050.
  Pyridoxine <=> Pyridoxal. Pyridoxine + Oxygen <=> Pyridoxal + Hydrogen peroxide (R01711, EC 1.4.3.5). Catalysed by pyridoxamine 5'-phosphate oxidase: B11Cv2_009050.
  N-Succinyl-LL-2,6-diaminoheptanedioate <=> LL-2,6-Diaminoheptanedioate. N-Succinyl-LL-2,6-diaminoheptanedioate + H2O <=> Succinate + LL-2,6-Diaminoheptanedioate (R02734, EC 3.5.1.18). Catalysed by succinyl-diaminopimelate desuccinylase: B11Cv2_013490.
  LL-2,6-Diaminoheptanedioate <=> meso-2,6-Diaminoheptanedioate (R02735, EC 5.1.1.7). Catalysed by diaminopimelate epimerase: B11Cv2_012950.
  meso-2,6-Diaminoheptanedioate <=> L-Lysine. meso-2,6-Diaminoheptanedioate <=> L-Lysine + CO2 (R00451, EC 4.1.1.20). Catalysed by diaminopimelate decarboxylase: B11Cv2_012580.
  2,3,4,5-Tetrahydrodipicolinate <=> (2S,4S)-4-Hydroxy-2,3,4,5-tetrahydrodipicolinate. 2,3,4,5-Tetrahydrodipicolinate + NAD+ + H2O <=> (2S,4S)-4-Hydroxy-2,3,4,5-tetrahydrodipicolinate + NADH + H+ (R04198, EC 1.17.1.8). Catalysed by 4-hydroxy-tetrahydrodipicolinate reductase: B11Cv2_010560.
  2,3,4,5-Tetrahydrodipicolinate <=> (2S,4S)-4-Hydroxy-2,3,4,5-tetrahydrodipicolinate. 2,3,4,5-Tetrahydrodipicolinate + NADP+ + H2O <=> (2S,4S)-4-Hydroxy-2,3,4,5-tetrahydrodipicolinate + NADPH + H+ (R04199, EC 1.17.1.8). Catalysed by 4-hydroxy-tetrahydrodipicolinate reductase: B11Cv2_010560.
  2,3,4,5-Tetrahydrodipicolinate <=> N-Succinyl-2-L-amino-6-oxoheptanedioate. Succinyl-CoA + 2,3,4,5-Tetrahydrodipicolinate + H2O <=> CoA + N-Succinyl-2-L-amino-6-oxoheptanedioate (R04365, EC 2.3.1.117). Catalysed by 2,3,4,5-tetrahydropyridine-2,6-dicarboxylate N-succinyltransferase: B11Cv2_013720.
  N-Succinyl-LL-2,6-diaminoheptanedioate <=> N-Succinyl-2-L-amino-6-oxoheptanedioate. N-Succinyl-LL-2,6-diaminoheptanedioate + 2-Oxoglutarate <=> N-Succinyl-2-L-amino-6-oxoheptanedioate + L-Glutamate (R04475, EC 2.6.1.17). Catalysed by acetylornithine/N-succinyldiaminopimelate aminotransferase: B11Cv2_014060.
  Chloroacetaldehyde <=> Chloroacetic acid. Chloroacetaldehyde + NAD+ + H2O <=> Chloroacetic acid + NADH + H+ (R05286, EC 1.2.1.3). Catalysed by aldehyde dehydrogenase (NAD+): B11Cv2_001290.
  trans-3-Chloroallyl aldehyde <=> trans-3-Chloroacrylic acid. trans-3-Chloroallyl aldehyde + H2O <=> trans-3-Chloroacrylic acid + 2 H+ (R05237, EC 1.2.1.3). Catalysed by aldehyde dehydrogenase (NAD+): B11Cv2_001290.
  cis-3-Chloroallyl aldehyde <=> cis-3-Chloroacrylic acid. cis-3-Chloroallyl aldehyde + H2O <=> cis-3-Chloroacrylic acid + 2 H+ (R05238, EC 1.2.1.3). Catalysed by aldehyde dehydrogenase (NAD+): B11Cv2_001290.
  4-Nitrobenzoate <=> 4-Hydroxylaminobenzoate. 4-Nitrobenzoate + 2 NADPH + 2 H+ <=> 4-Hydroxylaminobenzoate + 2 NADP+ + H2O (R13557, EC 1.7.1.-). Catalysed by 4-nitrobenzoate reductase: B11Cv2_004650.

Modules complete in this genome
  Pentose phosphate pathway, non-oxidative phase, fructose-6P => ribose-5P (M00007)
  CAM (Crassulacean acid metabolism), light (M00169)

Related pathways
  Glycolysis / Gluconeogenesis; Citrate cycle (TCA cycle); Pentose phosphate pathway; Fructose and mannose metabolism; Purine metabolism; Glycine, serine and threonine metabolism; Lysine biosynthesis; Lysine degradation; Inositol phosphate metabolism; Pyruvate metabolism; Chloroalkane and chloroalkene degradation; Glyoxylate and dicarboxylate metabolism; Methane metabolism; Vitamin B6 metabolism; Nicotinate and nicotinamide metabolism; Nitrogen metabolism
